Purine metabolism in an organism or community that the file does not name
Subsystem of SRR9220741.asm1 (Gibbons-Lab/2021_microbiome_course_data), a genome-scale metabolic model of an organism or community that the file does not name. It holds 12 reactions and 8 genes.
The model file names no subsystems; reactions are grouped by the subsystem or pathway that their identifiers have in BiGG, VMH, KEGG or MetaCyc, so a group may be only a fragment of its pathway.

1. DGTP:pyruvate 2-O-phosphotransferase, cytosol, EC 2.7.1.40
   DGDP + H+ + Phosphoenolpyruvate → DGTP + Pyruvate  (cytosol)
   Genes: k141_38_14

2. ANTDR
   ATP + Reduced FMN → DATP + FMN C17H19N4O9P + H2O  (cytosol)
   Genes: k141_7_15

3. AP3S
   ADP + ATP + 4 H+ → P1,P3-Bis(5-adenosyl) triphosphate + Diphosphate  (cytosol)
   Genes: k141_25_444

4. TPHAP
   H2O + P1,P3-Bis(5-adenosyl) triphosphate → ADP + AMP + 5 H+  (cytosol)

5. ATAH_1
   Allantoate + H2O ⇌ (-)-Ureidoglycolate + Urea  (cytosol)

6. Deoxyguanosine kinase, EC 2.7.1.113, 2.7.1.145, 2.7.1.74
   ATP + Deoxyguanosine → ADP + DGMP + H+  (cytosol)
   Genes: k141_38_163

7. GDPDPKE
   ATP + GTP + 6 H+ → AMP + PppGpp  (cytosol)
   Genes: k141_35_111 or k141_35_142

8. GDTPR
   H2O + PppGpp → 8 H+ + Phosphate + Guanosine 3',5'-bis(diphosphate)  (cytosol)
   Genes: k141_35_111 or k141_38_45

9. PPGPPDPE
   H2O + PppGpp → GTP + 7 H+ + Diphosphate  (cytosol)
   Genes: k141_35_142

10. Ribosylpyrimidine nucleosidase, EC 3.2.2.1, 3.2.2.8
   Guanosine + H2O → Guanine + D-Ribose  (cytosol)
   Genes: k141_38_185

11. RNTR2_2
   Reduced FMN + GTP → DGTP + FMN C17H19N4O9P + H2O  (cytosol)
   Genes: k141_7_15

12. DATP:pyruvate O2-phosphotransferase Purine metabolism EC:2.7.1.40
   DADP + H+ + Phosphoenolpyruvate → DATP + Pyruvate  (cytosol)
   Genes: k141_38_14